AGORA2 Streptococcus pneumoniae GA44452: Transport, extracellular
Organism: Streptococcus pneumoniae GA44452
144 reactions and 123 genes.

1. 4-aminobenzoic acid transport via proton symport (4ABZt2)
   4-Aminobenzoate [extracellular space] + H+ [extracellular space] → 4-Aminobenzoate [cytosol] + H+ [cytosol]

2. Acetaldehyde Reversible Transport (ACALDt)
   Acetaldehyde [extracellular space] ⇌ Acetaldehyde [cytosol]

3. N-acetylglucosamine transport via proton symport irreversible (ACGAMt2)
   N-acetyl-D-glucosamine [extracellular space] + H+ [extracellular space] → N-acetyl-D-glucosamine [cytosol] + H+ [cytosol]

4. N-Acetyl-D-glucosamine transport via PEP:Pyr PTS (ACGApts), EC 2.7.1.69
   N-acetyl-D-glucosamine [extracellular space] + Phosphoenolpyruvate [cytosol] → N-acetyl-D-glucosamine 6-phosphate(2-) [cytosol] + Pyruvate [cytosol]
   Genes: SPAR84_RS11350 and SPAR84_RS11350 and SPAR84_RS09045 and unknown gene

5. N-acetylneuraminic acid uptake via ABC transporter (ACNAMabc)
   N-acetylneuraminate [extracellular space] + ATP [cytosol] + H2O [cytosol] → N-acetylneuraminate [cytosol] + ADP [cytosol] + H+ [cytosol] + phosphate [cytosol]

6. acetate transporter (ACtr)
   Acetate [extracellular space] ⇌ Acetate [cytosol]

7. adenine transport in via proton symport (ADEt2)
   Adenine [extracellular space] + H+ [extracellular space] → Adenine [cytosol] + H+ [cytosol]

8. L-alanyl-L-aspartate transport via ABC system (ALAASPabc)
   L-alanyl-L-aspartate [extracellular space] + ATP [cytosol] + H2O [cytosol] → ADP [cytosol] + L-alanyl-L-aspartate [cytosol] + H+ [cytosol] + phosphate [cytosol]
   Genes: SPAR84_RS12280 or SPAR84_RS12290 or SPAR84_RS12285 or (SPAR84_RS05230 or SPAR84_RS12300 or SPAR84_RS14665 or SPAR84_RS10585)

9. L-alanyl-L-glutamine transport via ABC system (ALAGLNabc)
   L-alanyl-L-glutamine [extracellular space] + ATP [cytosol] + H2O [cytosol] → ADP [cytosol] + L-alanyl-L-glutamine [cytosol] + H+ [cytosol] + phosphate [cytosol]
   Genes: SPAR84_RS12280 or SPAR84_RS12290 or SPAR84_RS12285 or (SPAR84_RS12300 or SPAR84_RS05230 or SPAR84_RS14665 or SPAR84_RS10585)

10. L-alanyl-L-glutamate transport via ABC system (ALAGLUabc)
   L-alanyl-L-glutamate [extracellular space] + ATP [cytosol] + H2O [cytosol] → ADP [cytosol] + L-alanyl-L-glutamate [cytosol] + H+ [cytosol] + phosphate [cytosol]
   Genes: SPAR84_RS12280 or SPAR84_RS12290 or SPAR84_RS12285 or (SPAR84_RS05230 or SPAR84_RS12300 or SPAR84_RS14665 or SPAR84_RS10585)

11. L-alanylglycine transport via ABC system (ALAGLYabc)
   L-alanylglycine [extracellular space] + ATP [cytosol] + H2O [cytosol] → ADP [cytosol] + L-alanylglycine [cytosol] + H+ [cytosol] + phosphate [cytosol]
   Genes: SPAR84_RS12280 or SPAR84_RS12290 or SPAR84_RS12285 or (SPAR84_RS10585 or SPAR84_RS14665 or SPAR84_RS12300 or SPAR84_RS05230)

12. L-alanyl-L-histidine transport via ABC system (ALAHISabc)
   L-alanyl-L-histidine [extracellular space] + ATP [cytosol] + H2O [cytosol] → ADP [cytosol] + L-alanyl-L-histidine [cytosol] + H+ [cytosol] + phosphate [cytosol]
   Genes: SPAR84_RS12280 or SPAR84_RS12290 or SPAR84_RS12285 or (SPAR84_RS14665 or SPAR84_RS12300 or SPAR84_RS05230 or SPAR84_RS10585)

13. L-alanyl-L-leucine transport via ABC system (ALALEUabc)
   L-alanyl-L-leucine [extracellular space] + ATP [cytosol] + H2O [cytosol] → ADP [cytosol] + L-alanyl-L-leucine [cytosol] + H+ [cytosol] + phosphate [cytosol]
   Genes: SPAR84_RS12280 or SPAR84_RS12290 or SPAR84_RS12285 or (SPAR84_RS10585 or SPAR84_RS12300 or SPAR84_RS05230 or SPAR84_RS14665)

14. L-alanyl-L-threonine transport via ABC system (ALATHRabc)
   L-alanyl-L-threonine [extracellular space] + ATP [cytosol] + H2O [cytosol] → ADP [cytosol] + L-alanyl-L-threonine [cytosol] + H+ [cytosol] + phosphate [cytosol]
   Genes: SPAR84_RS12280 or SPAR84_RS12290 or SPAR84_RS12285 or (SPAR84_RS10585 or SPAR84_RS05230 or SPAR84_RS12300 or SPAR84_RS14665)

15. L-Alanine Reversible Transport via Proton Symport (ALAt2r)
   L-alanine [extracellular space] + H+ [extracellular space] ⇌ L-alanine [cytosol] + H+ [cytosol]

16. arbutin transport via PEP:Pyr PTS (ARBTpts)
   Arbutin [extracellular space] + Phosphoenolpyruvate [cytosol] → Arbutin 6-phosphate [cytosol] + Pyruvate [cytosol]
   Genes: SPAR84_RS06185 and SPAR84_RS06185 and SPAR84_RS06185 and unknown gene and SPAR84_RS09045

17. L-arabinose transport via ABC system (ARBabc), EC 3.6.3.17
   L-arabinose [extracellular space] + ATP [cytosol] + H2O [cytosol] → ADP [cytosol] + L-arabinose [cytosol] + H+ [cytosol] + phosphate [cytosol]
   Genes: (SPAR84_RS12330 and (SPAR84_RS12325 or SPAR84_RS03900) and (SPAR84_RS12320 or SPAR84_RS11825)) or SPAR84_RS10850

18. L-arginine transport via ABC system (ARGabc), EC 3.6.3.21
   L-arginine [extracellular space] + ATP [cytosol] + H2O [cytosol] → ADP [cytosol] + L-arginine [cytosol] + H+ [cytosol] + phosphate [cytosol]
   Genes: 760825.3.462_30.peg or 760825.3.817_30.peg

19. Y+Lat2 Utilized Transport (r1667)
   L-arginine [extracellular space] + Ornithine [cytosol] ⇌ L-arginine [cytosol] + Ornithine [extracellular space]
   Genes: 760825.3.2154.peg

20. L arginine transport in via proton symport (ARGt2)
   L-arginine [extracellular space] + H+ [extracellular space] → L-arginine [cytosol] + H+ [cytosol]

21. L-asparagine reversible transport via proton symport (ASNt2r)
   L-asparagine [extracellular space] + H+ [extracellular space] ⇌ L-asparagine [cytosol] + H+ [cytosol]

22. L-aspartate reversible transport via proton symport (ASPt2r)
   L-aspartate [extracellular space] + H+ [extracellular space] ⇌ L-aspartate [cytosol] + H+ [cytosol]

23. Calcium transport via proton antiport, irreversible (CAt4i)
   calcium(2+) [extracellular space] + H+ [cytosol] → calcium(2+) [cytosol] + H+ [extracellular space]

24. cadmium transport out via ABC system (CD2abc1), EC 3.6.3.3, 3.6.3.46
   ATP [cytosol] + Cadmium [cytosol] + H2O [cytosol] → ADP [cytosol] + Cadmium [extracellular space] + H+ [cytosol] + phosphate [cytosol]
   Genes: SPAR84_RS13570 or SPAR84_RS06840

25. cadmium transport out via antiport, reversible (CD2t6r)
   Cadmium [cytosol] + H+ [extracellular space] + potassium [extracellular space] ⇌ Cadmium [extracellular space] + H+ [cytosol] + potassium [cytosol]
   Genes: SPAR84_RS12130

26. potassium transport via uniport reversible (facilitated diffusion) (Kt1r)
   potassium [extracellular space] ⇌ potassium [cytosol]

27. potassium proton antiporter irreversible (Kt3)
   H+ [extracellular space] + potassium [cytosol] → H+ [cytosol] + potassium [extracellular space]
   Genes: (SPAR84_RS05800 or SPAR84_RS03850) or (SPAR84_RS05805 or SPAR84_RS03855)

28. Zinc transport out via antiport (ZN2t4)
   H+ [extracellular space] + potassium [extracellular space] + Zinc [cytosol] ⇌ H+ [cytosol] + potassium [cytosol] + Zinc [extracellular space]
   Genes: SPAR84_RS12130

29. zinc transport via ABC system (ZNabc), EC 3.6.3.5
   ATP [cytosol] + H2O [cytosol] + Zinc [extracellular space] → ADP [cytosol] + H+ [cytosol] + phosphate [cytosol] + Zinc [cytosol]
   Genes: SPAR84_RS13920 and SPAR84_RS13915 and unknown gene

30. cellobiose transport via PEPPyr PTS (CELBpts)
   cellobiose [extracellular space] + Phosphoenolpyruvate [cytosol] → 6-Phospho-beta-D-glucosyl-(1,4)-D-glucose [cytosol] + Pyruvate [cytosol]
   Genes: ((SPAR84_RS11900 or SPAR84_RS04980 or SPAR84_RS11880 or SPAR84_RS05775 or SPAR84_RS04715 or SPAR84_RS13055) and (SPAR84_RS04705 or SPAR84_RS13065 or SPAR84_RS04970)) or (SPAR84_RS04960 or SPAR84_RS13060 or SPAR84_RS11890 or SPAR84_RS04710)

31. L-cysteinylglycine transport via ABC system (CGLYabc)
   ATP [cytosol] + L-cysteinylglycine [extracellular space] + H2O [cytosol] → ADP [cytosol] + L-cysteinylglycine [cytosol] + H+ [cytosol] + phosphate [cytosol]
   Genes: SPAR84_RS12280 or SPAR84_RS12290 or SPAR84_RS12285 or (SPAR84_RS10585 or SPAR84_RS14665 or SPAR84_RS05230 or SPAR84_RS12300)

32. CO2 Transporter via Diffusion (CO2t)
   CO2 [extracellular space] ⇌ CO2 [cytosol]

33. cobalt transport in/out via permease (no H+) (COBALTt5)
   Co2+ [cytosol] ⇌ Co2+ [extracellular space]
   Genes: SPAR84_RS11685 or SPAR84_RS04415

34. L-cysteine transport via ABC system (CYSabc), EC 3.6.3.21
   ATP [cytosol] + L-cysteine [extracellular space] + H2O [cytosol] → ADP [cytosol] + L-cysteine [cytosol] + H+ [cytosol] + phosphate [cytosol]
   Genes: 760825.3.156_19.peg or 760825.3.616_19.peg

35. M-diaminopimelic acid ABC transport (DAPabc)
   meso-2,6-Diaminoheptanedioate [extracellular space] + ATP [cytosol] + H2O [cytosol] → meso-2,6-Diaminoheptanedioate [cytosol] + ADP [cytosol] + H+ [cytosol] + phosphate [cytosol]

36. Gemcitabine (2,2-difluorodeoxycytidine) Purine nucleoside ABC transporter (DFDCYTDabc)
   ATP [cytosol] + Gemcitabine [extracellular space] + H2O [cytosol] → ADP [cytosol] + Gemcitabine [cytosol] + H+ [cytosol] + phosphate [cytosol]
   Genes: 760825.3.838_22.peg or 760825.3.839_23.peg or 760825.3.840_24.peg or 760825.3.841_25.peg

37. 2,2-Difluorodeoxyuridine export (DFDURIte)
   2,2-Difluorodeoxyuridine [cytosol] → 2,2-Difluorodeoxyuridine [extracellular space]
   Genes: 760825.3.838_22.peg or 760825.3.839_23.peg or 760825.3.840_24.peg or 760825.3.841_25.peg

38. ethanol reversible transport via proton symport (ETOHt2r)
   Ethanol [extracellular space] + H+ [extracellular space] ⇌ Ethanol [cytosol] + H+ [cytosol]

39. iron (II) transport via ABC system (FE2abc)
   ATP [cytosol] + Fe2+ [extracellular space] + H2O [cytosol] → ADP [cytosol] + Fe2+ [cytosol] + H+ [cytosol] + phosphate [cytosol]

40. iron (III) transport via ABC system (FE3abc), EC 3.6.3.30
   ATP [cytosol] + Fe3+ [extracellular space] + H2O [cytosol] → ADP [cytosol] + Fe3+ [cytosol] + H+ [cytosol] + phosphate [cytosol]

41. Folate Transport by ABCa11 (FOLABCCte)
   ATP [cytosol] + Folate [cytosol] + H2O [cytosol] → ADP [cytosol] + Folate [extracellular space] + H+ [cytosol] + phosphate [cytosol]
   Genes: 760825.3.2227_27.peg

42. formate transport via diffusion (FORt)
   Formate [extracellular space] ⇌ Formate [cytosol]

43. D-fructose transport via PEP:Pyr PTS (FRUpts)
   D-Fructose [extracellular space] + Phosphoenolpyruvate [cytosol] → D-Fructose 1-phosphate [cytosol] + Pyruvate [cytosol]
   Genes: (SPAR84_RS08160 or SPAR84_RS11020) and SPAR84_RS09045 and unknown gene and (SPAR84_RS11020 or SPAR84_RS08160) and (SPAR84_RS11020 or SPAR84_RS08160)

44. Transport of D-Fructose via Uniport (FRUt1r)
   D-Fructose [extracellular space] ⇌ D-Fructose [cytosol]

45. Galactitol transport via PEP:Pyr PTS (GALTpts)
   galactitol [extracellular space] + Phosphoenolpyruvate [cytosol] → Galactitol 1-phosphate [cytosol] + Pyruvate [cytosol]
   Genes: unknown genes and SPAR84_RS09045 and unknown genes

46. D-galactose transport via ABC system (GALabc), EC 3.6.3.17
   ATP [cytosol] + D-Galactose [extracellular space] + H2O [cytosol] → ADP [cytosol] + D-Galactose [cytosol] + H+ [cytosol] + phosphate [cytosol]

47. D-glucosamine transport via PEP:Pyr PTS (GAMpts)
   D-Glucosamine [extracellular space] + Phosphoenolpyruvate [cytosol] → D-Glucosamine 6-phosphate [cytosol] + Pyruvate [cytosol]
   Genes: unknown gene and SPAR84_RS09045

48. Glycoaldehydye reversible transport (GCALDt)
   glycolaldehyde [extracellular space] ⇌ glycolaldehyde [cytosol]

49. glucuronate transport in via proton symport (GLCURt2r)
   D-glucuronate [extracellular space] + H+ [extracellular space] ⇌ D-glucuronate [cytosol] + H+ [cytosol]

50. D-glucose transport via ABC system (GLCabc), EC 3.6.3.17
   ATP [cytosol] + D-glucose [extracellular space] + H2O [cytosol] → ADP [cytosol] + D-glucose [cytosol] + H+ [cytosol] + phosphate [cytosol]
   Genes: ((SPAR84_RS03900 or SPAR84_RS12325) and (SPAR84_RS12320 or SPAR84_RS11825) and SPAR84_RS12330) or SPAR84_RS10850

51. D-glucose transport via PEP:Pyr PTS (GLCpts)
   D-glucose [extracellular space] + Phosphoenolpyruvate [cytosol] → D-Glucose 6-phosphate [cytosol] + Pyruvate [cytosol]
   Genes: unknown genes and SPAR84_RS09045) or (SPAR84_RS06970 and SPAR84_RS06970)

52. L-glutamine transport via ABC system (GLNabc), EC 3.6.3.21
   ATP [cytosol] + L-glutamine [extracellular space] + H2O [cytosol] → ADP [cytosol] + L-glutamine [cytosol] + H+ [cytosol] + phosphate [cytosol]
   Genes: 760825.3.1248_24.peg

53. L-glutamate transport via proton symport, reversible (GLUt2r)
   L-glutamate [extracellular space] + H+ [extracellular space] ⇌ L-glutamate [cytosol] + H+ [cytosol]

54. Glycyl-L-asparagine transport via ABC system (GLYASNabc)
   ATP [cytosol] + Glycyl-L-asparagine [extracellular space] + H2O [cytosol] → ADP [cytosol] + Glycyl-L-asparagine [cytosol] + H+ [cytosol] + phosphate [cytosol]
   Genes: SPAR84_RS12280 or SPAR84_RS12290 or SPAR84_RS12285 or (SPAR84_RS14665 or SPAR84_RS12300 or SPAR84_RS05230 or SPAR84_RS10585)

55. Glycyl-L-aspartate transport via ABC system (GLYASPabc)
   ATP [cytosol] + Glycyl-L-aspartate [extracellular space] + H2O [cytosol] → ADP [cytosol] + Glycyl-L-aspartate [cytosol] + H+ [cytosol] + phosphate [cytosol]
   Genes: SPAR84_RS12280 or SPAR84_RS12290 or SPAR84_RS12285 or (SPAR84_RS12300 or SPAR84_RS05230 or SPAR84_RS14665 or SPAR84_RS10585)

56. Glycine betaine transport via ABC system (GLYBabc)
   ATP [cytosol] + glycine betaine [extracellular space] + H2O [cytosol] → ADP [cytosol] + glycine betaine [cytosol] + H+ [cytosol] + phosphate [cytosol]
   Genes: SPAR84_RS12150 or SPAR84_RS12145

57. Gly-Cys ABC transporter (GLYCYSabc)
   ATP [cytosol] + Gly-Cys [extracellular space] + H2O [cytosol] → ADP [cytosol] + Gly-Cys [cytosol] + H+ [cytosol] + phosphate [cytosol]
   Genes: SPAR84_RS12280 or SPAR84_RS12290 or SPAR84_RS12285 or (SPAR84_RS10585 or SPAR84_RS14665 or SPAR84_RS05230 or SPAR84_RS12300)

58. Glycerol Transport via Channel (GLYCt)
   Glycerol [cytosol] ⇌ Glycerol [extracellular space]
   Genes: SPAR84_RS13980

59. Glycyl-L-glutamine transport via ABC system (GLYGLNabc)
   ATP [cytosol] + Glycyl-L-glutamine [extracellular space] + H2O [cytosol] → ADP [cytosol] + Glycyl-L-glutamine [cytosol] + H+ [cytosol] + phosphate [cytosol]
   Genes: SPAR84_RS12280 or SPAR84_RS12290 or SPAR84_RS12285 or (SPAR84_RS10585 or SPAR84_RS14665 or SPAR84_RS05230 or SPAR84_RS12300)

60. Glycyl-L-glutamate transport via ABC system (GLYGLUabc)
   ATP [cytosol] + Glycyl-L-glutamate [extracellular space] + H2O [cytosol] → ADP [cytosol] + Glycyl-L-glutamate [cytosol] + H+ [cytosol] + phosphate [cytosol]
   Genes: SPAR84_RS12280 or SPAR84_RS12290 or SPAR84_RS12285 or (SPAR84_RS12300 or SPAR84_RS05230 or SPAR84_RS14665 or SPAR84_RS10585)

61. Transport of Glycylleucine by the Apical Pept1 Amino Acid Transporters (GLYLEUPEPT1tc)
   Glycylleucine [extracellular space] + H+ [extracellular space] → Glycylleucine [cytosol] + H+ [cytosol]
   Genes: SPAR84_RS12280 or SPAR84_RS12290 or SPAR84_RS12285 or (SPAR84_RS14665 or SPAR84_RS12300 or SPAR84_RS05230 or SPAR84_RS10585)

62. Glycyl-L-methionine transport via ABC system (GLYMETabc)
   ATP [cytosol] + Glycyl-L-methionine [extracellular space] + H2O [cytosol] → ADP [cytosol] + Glycyl-L-methionine [cytosol] + H+ [cytosol] + phosphate [cytosol]
   Genes: SPAR84_RS12280 or SPAR84_RS12290 or SPAR84_RS12285 or (SPAR84_RS10585 or SPAR84_RS14665 or SPAR84_RS12300 or SPAR84_RS05230)

63. Glycyl-L-phenylalanine transport via ABC system (GLYPHEabc)
   ATP [cytosol] + Glycylphenylalanine [extracellular space] + H2O [cytosol] → ADP [cytosol] + Glycylphenylalanine [cytosol] + H+ [cytosol] + phosphate [cytosol]
   Genes: SPAR84_RS12280 or SPAR84_RS12290 or SPAR84_RS12285 or (SPAR84_RS10585 or SPAR84_RS12300 or SPAR84_RS05230 or SPAR84_RS14665)

64. Glycyl-L-proline transport via ABC system (GLYPROabc)
   ATP [cytosol] + Glycylproline [extracellular space] + H2O [cytosol] → ADP [cytosol] + Glycylproline [cytosol] + H+ [cytosol] + phosphate [cytosol]
   Genes: SPAR84_RS12280 or SPAR84_RS12290 or SPAR84_RS12285 or (SPAR84_RS12300 or SPAR84_RS05230 or SPAR84_RS14665 or SPAR84_RS10585)

65. Glycyl-L-tyrosine transport via ABC system (GLYTYRabc)
   ATP [cytosol] + Glycyl-L-tyrosine [extracellular space] + H2O [cytosol] → ADP [cytosol] + Glycyl-L-tyrosine [cytosol] + H+ [cytosol] + phosphate [cytosol]
   Genes: SPAR84_RS12280 or SPAR84_RS12290 or SPAR84_RS12285 or (SPAR84_RS10585 or SPAR84_RS14665 or SPAR84_RS05230 or SPAR84_RS12300)

66. H2O Transport via Diffusion (H2Ot)
   H2O [extracellular space] ⇌ H2O [cytosol]

67. h2s transport (diffusion) (H2St)
   Hydrogen sulfide [extracellular space] ⇌ Hydrogen sulfide [cytosol]

68. Heme transport via ABC system (HEMEti), EC 3.6.3.41
   ATP [cytosol] + H2O [cytosol] + Protoheme [extracellular space] → ADP [cytosol] + H+ [cytosol] + Protoheme [cytosol] + phosphate [cytosol]

69. Mercury (Hg+2) ABC transporter (HG2abc)
   ATP [cytosol] + H2O [cytosol] + Hg2+ [cytosol] → ADP [cytosol] + H+ [cytosol] + Hg2+ [extracellular space] + phosphate [cytosol]
   Genes: SPAR84_RS06840 or SPAR84_RS13570

70. L-histidine reversible transport via proton symport (HISt2r)
   H+ [extracellular space] + L-histidine [extracellular space] ⇌ H+ [cytosol] + L-histidine [cytosol]

71. Hydroxymethylpyrimidine transport via ABC (HMPyrABC)
   4-Amino-5-hydroxymethyl-2-methylpyrimidine [extracellular space] + ATP [cytosol] + H2O [cytosol] → 4-Amino-5-hydroxymethyl-2-methylpyrimidine [cytosol] + ADP [cytosol] + H+ [cytosol] + phosphate [cytosol]
   Genes: 760825.3.712_26.peg or 760825.3.713_27.peg or 760825.3.714_28.peg

72. L-isoleucine transport via ABC system (ILEabc)
   ATP [cytosol] + H2O [cytosol] + L-isoleucine [extracellular space] → ADP [cytosol] + H+ [cytosol] + L-isoleucine [cytosol] + phosphate [cytosol]
   Genes: 760825.3.739_22.peg or 760825.3.741_23.peg or 760825.3.742_26.peg or 760825.3.743_25.peg or 760825.3.744_24.peg

73. Transport of L-Isoleucine  via Diffusion (ILEtec)
   L-isoleucine [extracellular space] ⇌ L-isoleucine [cytosol]
   Genes: 760825.3.154_29.peg

74. L isoleucine transport in via proton symport (ILEt2)
   H+ [extracellular space] + L-isoleucine [extracellular space] → H+ [cytosol] + L-isoleucine [cytosol]
   Genes: SPAR84_RS06385

75. Transport of L-Isoleucine  via Sodium Symport (ILEt4)
   L-isoleucine [extracellular space] + Sodium [extracellular space] → L-isoleucine [cytosol] + Sodium [cytosol]
   Genes: 760825.3.623_27.peg

76. Inulin import through ABC transport system (INULINabc)
   ATP [cytosol] + H2O [cytosol] + Chicory inulin [extracellular space] → ADP [cytosol] + H+ [cytosol] + Chicory inulin [cytosol] + phosphate [cytosol]

77. Lactose transport via PEP:Pyr PTS (LACpts), EC 2.8.3.1
   Lactose [extracellular space] + Phosphoenolpyruvate [cytosol] → Lactose 6-phosphate [cytosol] + Pyruvate [cytosol]
   Genes: (SPAR84_RS05795 or SPAR84_RS09085) or (SPAR84_RS09090 or SPAR84_RS05785) or (SPAR84_RS05795 or SPAR84_RS09085)

78. L-leucine transport via ABC system (LEUabc)
   ATP [cytosol] + H2O [cytosol] + L-leucine [extracellular space] → ADP [cytosol] + H+ [cytosol] + L-leucine [cytosol] + phosphate [cytosol]
   Genes: 760825.3.739_22.peg or 760825.3.741_23.peg or 760825.3.742_26.peg or 760825.3.743_25.peg or 760825.3.744_24.peg

79. L-leucine reversible transport via proton symport (LEUt2r)
   H+ [extracellular space] + L-leucine [extracellular space] ⇌ H+ [cytosol] + L-leucine [cytosol]
   Genes: SPAR84_RS06385

80. Transport of L-Leucine via Sodium Symport (LEUt4)
   L-leucine [extracellular space] + Sodium [extracellular space] → L-leucine [cytosol] + Sodium [cytosol]
   Genes: 760825.3.623_27.peg

81. L-lysine reversible transport via proton symport (LYSt2r)
   H+ [extracellular space] + L-lysine [extracellular space] ⇌ H+ [cytosol] + L-lysine [cytosol]
   Genes: 760825.3.461_23.peg

82. L-Lactate Reversible Transport via Proton Symport (L_LACt2r)
   H+ [extracellular space] + L-lactate [extracellular space] ⇌ H+ [cytosol] + L-lactate [cytosol]

83. maltohexaose transport via ABC system (MALTHXabc)
   ATP [cytosol] + H2O [cytosol] + Maltohexaose [extracellular space] → ADP [cytosol] + H+ [cytosol] + Maltohexaose [cytosol] + phosphate [cytosol]
   Genes: SPAR84_RS13615 or SPAR84_RS13620 or SPAR84_RS13610

84. Maltotriose transport via ABC system (MALTTRabc), EC 3.6.3
   ATP [cytosol] + H2O [cytosol] + maltotriose [extracellular space] → ADP [cytosol] + H+ [cytosol] + maltotriose [cytosol] + phosphate [cytosol]
   Genes: SPAR84_RS13620 and SPAR84_RS13610 and SPAR84_RS13615 and unknown gene

85. maltose transport via ABC system (MALTabc), EC 3.6.3.19
   ATP [cytosol] + H2O [cytosol] + Maltose [extracellular space] → ADP [cytosol] + H+ [cytosol] + Maltose [cytosol] + phosphate [cytosol]
   Genes: ((SPAR84_RS11825 or SPAR84_RS12320) and (SPAR84_RS03900 or SPAR84_RS12325) and SPAR84_RS12330) or SPAR84_RS10850 or (SPAR84_RS13615 and SPAR84_RS13610 and SPAR84_RS13620)

86. maltose transport via PEP:Pyr PTS (MALTpts)
   Maltose [extracellular space] + Phosphoenolpyruvate [cytosol] → Maltose 6-phosphate [cytosol] + Pyruvate [cytosol]
   Genes: SPAR84_RS06970 and unknown gene and SPAR84_RS06970 and SPAR84_RS09045

87. mannotriose transport via ABC transporter (MANTRabc)
   ATP [cytosol] + H2O [cytosol] + mannotriose (beta-1,4) [extracellular space] → ADP [cytosol] + H+ [cytosol] + mannotriose (beta-1,4) [cytosol] + phosphate [cytosol]

88. D-mannose transport via PEP:Pyr PTS (MANpts)
   D-Mannose [extracellular space] + Phosphoenolpyruvate [cytosol] → D-Mannose 6-phosphate [cytosol] + Pyruvate [cytosol]
   Genes: (SPAR84_RS04865 or SPAR84_RS13875) or (SPAR84_RS04875 and (SPAR84_RS13880 or SPAR84_RS04870) and unknown gene and SPAR84_RS04875 and SPAR84_RS09045)

89. L-methionyl-L-alanine transport via ABC system (METALAabc)
   ATP [cytosol] + H2O [cytosol] + L-methionyl-L-alanine [extracellular space] → ADP [cytosol] + H+ [cytosol] + L-methionyl-L-alanine [cytosol] + phosphate [cytosol]
   Genes: SPAR84_RS12280 or SPAR84_RS12290 or SPAR84_RS12285 or (SPAR84_RS14665 or SPAR84_RS05230 or SPAR84_RS12300 or SPAR84_RS10585)

90. D-methionine transport via ABC system (METDabc)
   ATP [cytosol] + H2O [cytosol] + D-Methionine [extracellular space] → ADP [cytosol] + H+ [cytosol] + D-Methionine [cytosol] + phosphate [cytosol]
   Genes: SPAR84_RS04265 and SPAR84_RS04280 and unknown gene

91. L-methionine S-oxide transport via ABC system (METSOX1abc)
   ATP [cytosol] + H2O [cytosol] + L-Methionine Sulfoxide [extracellular space] → ADP [cytosol] + H+ [cytosol] + L-Methionine Sulfoxide [cytosol] + phosphate [cytosol]
   Genes: SPAR84_RS04265 and SPAR84_RS04280 and unknown gene

92. L-methionine R-oxide transport via ABC system (METSOX2abc)
   ATP [cytosol] + H2O [cytosol] + L-methionine-R-sulfoxide [extracellular space] → ADP [cytosol] + H+ [cytosol] + L-methionine-R-sulfoxide [cytosol] + phosphate [cytosol]
   Genes: unknown gene and SPAR84_RS04280 and SPAR84_RS04265

93. L-methionine transport via ABC system (METabc)
   ATP [cytosol] + H2O [cytosol] + L-methionine [extracellular space] → ADP [cytosol] + H+ [cytosol] + L-methionine [cytosol] + phosphate [cytosol]
   Genes: 760825.3.1322_23.peg or 760825.3.157_25.peg or 760825.3.159_23.peg or 760825.3.160_24.peg or 760825.3.1868_23.peg or 760825.3.499_26.peg or 760825.3.501_27.peg or 760825.3.502_28.peg

94. Menaquinone secretion (menaquinone 7) (MK7te)
   Menaquinone 7 [extracellular space] → Menaquinone 7 [cytosol]

95. mannitol transport via PEP:Pyr PTS (MNLpts)
   D-Mannitol [extracellular space] + Phosphoenolpyruvate [cytosol] → D-Mannitol 1-phosphate [cytosol] + Pyruvate [cytosol]
   Genes: SPAR84_RS05400 and SPAR84_RS05390 and unknown gene and SPAR84_RS09045 and SPAR84_RS05390

96. manganese transport via ABC system (MNabc), EC 3.6.3.35
   ATP [cytosol] + H2O [cytosol] + Mn2+ [extracellular space] → ADP [cytosol] + H+ [cytosol] + Mn2+ [cytosol] + phosphate [cytosol]
   Genes: SPAR84_RS11185 and unknown gene and SPAR84_RS11175 and SPAR84_RS11180

97. Nicotinic acid transport in via ABC transporter (NACabc)
   ATP [cytosol] + H2O [cytosol] + Nicotinate [extracellular space] → ADP [cytosol] + H+ [cytosol] + Nicotinate [cytosol] + phosphate [cytosol]
   Genes: 760825.3.1240.peg

98. Sodium Proton Antiporter (H:Na Is 1:1) (NAt3_1)
   H+ [extracellular space] + Sodium [cytosol] ⇌ H+ [cytosol] + Sodium [extracellular space]
   Genes: SPAR84_RS06505 or (unknown gene and SPAR84_RS06505)

99. Nicotinamide transport by proton symport reversible (NCAMt2r)
   H+ [cytosol] + Nicotinamide [cytosol] ⇌ H+ [extracellular space] + Nicotinamide [extracellular space]

100. Transport of Ammonium ion (NH4tb), EC 3.2.1.18
   Ammonium [extracellular space] ⇌ Ammonium [cytosol]

101. NMN permease (NMNP)
   NMN [extracellular space] → NMN [cytosol]
   Genes: 760825.3.1842_8.peg

102. O2 transport in via diffusion (O2t5i)
   O2 [extracellular space] → O2 [cytosol]

103. Lead (Pb+2) ABC transporter (PBt)
   ATP [cytosol] + H2O [cytosol] + Lead [cytosol] → ADP [cytosol] + H+ [cytosol] + Lead [extracellular space] + phosphate [cytosol]
   Genes: SPAR84_RS06840 or SPAR84_RS13570

104. phosphate transport via ABC system (PIabc), EC 3.6.3.27
   ATP [cytosol] + H2O [cytosol] + phosphate [extracellular space] → ADP [cytosol] + H+ [cytosol] + 2 phosphate [cytosol]
   Genes: (SPAR84_RS13495 or SPAR84_RS10040 or SPAR84_RS10035) and (SPAR84_RS13485 or SPAR84_RS10050) and (SPAR84_RS10045 or SPAR84_RS13490) and (SPAR84_RS0103090 or SPAR84_RS13480)

105. PIt7ir
   3 Sodium [extracellular space] + phosphate [extracellular space] → 3 Sodium [cytosol] + phosphate [cytosol]
   Genes: SPAR84_RS05870

106. Pantothenate transport via ECF transporter (PNTOabc)
   ATP [cytosol] + H2O [cytosol] + (R)-Pantothenate [extracellular space] → ADP [cytosol] + H+ [cytosol] + phosphate [cytosol] + (R)-Pantothenate [cytosol]

107. L-proline transport via ABC system (PROabc)
   ATP [cytosol] + H2O [cytosol] + L-proline [extracellular space] → ADP [cytosol] + H+ [cytosol] + phosphate [cytosol] + L-proline [cytosol]
   Genes: SPAR84_RS12150 or SPAR84_RS12145

108. Putrescine-ABC transport (PTRCabc), EC 3.6.3.31
   ATP [cytosol] + H2O [cytosol] + Putrescine [extracellular space] → ADP [cytosol] + H+ [cytosol] + phosphate [cytosol] + Putrescine [cytosol]
   Genes: unknown gene and SPAR84_RS09995 and SPAR84_RS09985 and SPAR84_RS10000 and SPAR84_RS09990 and unknown genes

109. Pyridoxine transport via ECF transporter (PYDXNabc)
   ATP [cytosol] + H2O [cytosol] + Pyridoxine [extracellular space] → ADP [cytosol] + H+ [cytosol] + phosphate [cytosol] + Pyridoxine [cytosol]
   Genes: 760825.3.1580_18.peg

110. Ubiquinone-8 uptake via ABC transporter (Q8abc)
   ATP [cytosol] + H2O [cytosol] + Ubiquinone-8 [extracellular space] → ADP [cytosol] + H+ [cytosol] + phosphate [cytosol] + Ubiquinone-8 [cytosol]

111. raffinose transport via ABC system (import) (RAFFabc)
   ATP [cytosol] + H2O [cytosol] + Raffinose [extracellular space] → ADP [cytosol] + H+ [cytosol] + phosphate [cytosol] + Raffinose [cytosol]

112. riboflavin transport in via proton symport reversible (RIBFLVt2r)
   H+ [extracellular space] + Riboflavin [extracellular space] ⇌ H+ [cytosol] + Riboflavin [cytosol]
   Genes: SPAR84_RS05840

113. Riboflavin Transport (ATP Dependent) (RIBFLVt3)
   ATP [cytosol] + H2O [cytosol] + Riboflavin [extracellular space] → ADP [cytosol] + H+ [cytosol] + phosphate [cytosol] + Riboflavin [cytosol]
   Genes: 760825.3.504.peg

114. salicin transport via PEP:Pyr PTS (SALCpts)
   Phosphoenolpyruvate [cytosol] + Salicin [extracellular space] → Pyruvate [cytosol] + Salicin 6-phosphate [cytosol]
   Genes: SPAR84_RS06185 and unknown gene and SPAR84_RS09045 and SPAR84_RS06185 and SPAR84_RS06185

115. D sorbitol transport via PEPPyr PTS (SBTpts)
   Phosphoenolpyruvate [cytosol] + D-glucitol [extracellular space] → Pyruvate [cytosol] + D-Sorbitol 6-phosphate [cytosol]
   Genes: unknown genes and SPAR84_RS09045 and unknown genes

116. sulfate transport in via proton symport (SO4t2)
   H+ [extracellular space] + sulfate [extracellular space] ⇌ H+ [cytosol] + sulfate [cytosol]

117. spermidine transport via ABC system (SPMDabc), EC 3.6.3.31
   ATP [cytosol] + H2O [cytosol] + Spermidine [extracellular space] → ADP [cytosol] + H+ [cytosol] + phosphate [cytosol] + Spermidine [cytosol]
   Genes: unknown gene and SPAR84_RS09990 and unknown genes and SPAR84_RS09995 and SPAR84_RS09985 and SPAR84_RS10000

118. stachyose transport via ABC system (import) (STYSabc)
   ATP [cytosol] + H2O [cytosol] + Stachyose [extracellular space] → ADP [cytosol] + H+ [cytosol] + phosphate [cytosol] + Stachyose [cytosol]

119. succinate transport via proton symport (SUCCt2r)
   H+ [extracellular space] + Succinate [extracellular space] ⇌ H+ [cytosol] + Succinate [cytosol]

120. sucrose transport via PEP:Pyr PTS (SUCpts), EC 2.7.1.69
   Phosphoenolpyruvate [cytosol] + Sucrose [extracellular space] → Pyruvate [cytosol] + Sucrose 6-phosphate [cytosol]
   Genes: SPAR84_RS11535 and unknown gene and SPAR84_RS09045 and SPAR84_RS11535

121. thiamine transport via ABC system (THMabc)
   ATP [cytosol] + H2O [cytosol] + Thiamin [extracellular space] → ADP [cytosol] + H+ [cytosol] + phosphate [cytosol] + Thiamin [cytosol]
   Genes: 760825.3.2207_25.peg or 760825.3.2208_43.peg or 760825.3.2209_44.peg

122. L-threonine reversible transport via proton symport (THRt2r)
   H+ [extracellular space] + L-threonine [extracellular space] ⇌ H+ [cytosol] + L-threonine [cytosol]

123. Trimethylamine N-oxide transport via proton symport, reversible (TMAOt2r)
   H+ [extracellular space] + Trimethylamine N-oxide [extracellular space] ⇌ H+ [cytosol] + Trimethylamine N-oxide [cytosol]

124. Trimethylamine transport via proton symport, reversible (TMAt2r)
   H+ [extracellular space] + trimethylamine [extracellular space] ⇌ H+ [cytosol] + trimethylamine [cytosol]

125. trehalose transport via PEP:Pyr PTS (TREpts), EC 2.7.1.69
   Phosphoenolpyruvate [cytosol] + Trehalose [extracellular space] → Pyruvate [cytosol] + alpha,alpha-Trehalose 6-phosphate [cytosol]
   Genes: SPAR84_RS12250 and unknown gene and SPAR84_RS09045 and SPAR84_RS12250

126. uracil transport in via proton symport (URAt2)
   H+ [extracellular space] + uracil [extracellular space] → H+ [cytosol] + uracil [cytosol]
   Genes: SPAR84_RS09550

127. L-valine transport via ABC system (VALabc)
   ATP [cytosol] + H2O [cytosol] + L-valine [extracellular space] → ADP [cytosol] + H+ [cytosol] + phosphate [cytosol] + L-valine [cytosol]
   Genes: 760825.3.739_22.peg or 760825.3.741_23.peg or 760825.3.742_26.peg or 760825.3.743_25.peg or 760825.3.744_24.peg

128. L-Valine Transport via Diffusion (Extracellular to Cytosol) (VALtec)
   L-valine [extracellular space] ⇌ L-valine [cytosol]
   Genes: 760825.3.154_29.peg

129. L valine transport in via proton symport (VALt2)
   H+ [extracellular space] + L-valine [extracellular space] → H+ [cytosol] + L-valine [cytosol]
   Genes: SPAR84_RS06385

130. L-Valine Transport in via Sodium Symport (VALt4)
   Sodium [extracellular space] + L-valine [extracellular space] → Sodium [cytosol] + L-valine [cytosol]
   Genes: 760825.3.623_27.peg

131. xanthine transport in via proton symport (XANt2)
   H+ [extracellular space] + Xanthine [extracellular space] → H+ [cytosol] + Xanthine [cytosol]
   Genes: 760825.3.1829.peg

132. D-xylose transport via ABC system (XYLabc)
   ATP [cytosol] + H2O [cytosol] + aldehydo-D-xylose [extracellular space] → ADP [cytosol] + H+ [cytosol] + phosphate [cytosol] + aldehydo-D-xylose [cytosol]

133. Free Diffusion (r1421)
   formaldehyde [extracellular space] ⇌ formaldehyde [cytosol]

134. Major Facilitator(MFS) TCDB:2.A.1.14.6 (r2137)
   Chloride [extracellular space] ⇌ Chloride [cytosol]

135. 7-Aminoclonazepam transport, reversible, hypothetical reaction (t7ACZP)
   7-Aminoclonazepam [extracellular space] ⇌ 7-Aminoclonazepam [cytosol]

136. 7-Amino Nitrozepam transport, reversible, hypothetical reaction (tANZP)
   7-Amino Nitrozepam [extracellular space] ⇌ 7-Amino Nitrozepam [cytosol]

137. Chloramphenicol transport, reversible, hypothetical reaction (tCAP)
   Chloramphenicol [extracellular space] ⇌ Chloramphenicol [cytosol]

138. Clonazepam transport, reversible, hypothetical reaction (tCZP)
   Clonazepam [extracellular space] ⇌ Clonazepam [cytosol]

139. Nitrosochloramphenicol transport, reversible, hypothetical reaction (tNCAP)
   Nitrosochloramphenicol [extracellular space] ⇌ Nitrosochloramphenicol [cytosol]

140. Nitrazepam transport, reversible, hypothetical reaction (tNZP)
   Nitrazepam, Benzalin, Neozepam [extracellular space] ⇌ Nitrazepam, Benzalin, Neozepam [cytosol]

141. Copper transport via ABC system (Cuabc), EC 3.6.3.4
   ATP [cytosol] + Cu2+ [extracellular space] + H2O [cytosol] → ADP [cytosol] + Cu2+ [cytosol] + H+ [cytosol] + phosphate [cytosol]
   Genes: SPAR84_RS13570 or SPAR84_RS06840

142. Copper export via ATPase (Cut1), EC 3.6.3, 3.6.3.4
   ATP [cytosol] + Cu2+ [cytosol] + H2O [cytosol] → ADP [cytosol] + Cu2+ [extracellular space] + H+ [cytosol] + phosphate [cytosol]
   Genes: SPAR84_RS06840 or SPAR84_RS13570

143. magnesium transport via ABC system (MG2abc), EC 3.6.3.2
   ATP [cytosol] + H2O [cytosol] + magnesium [extracellular space] → ADP [cytosol] + H+ [cytosol] + magnesium [cytosol] + phosphate [cytosol]

144. magnesium transport in/out via permease (no H+) (MGt5)
   magnesium [cytosol] ⇌ magnesium [extracellular space]
   Genes: SPAR84_RS04415 or SPAR84_RS11685